Bifidobacterium_bifidum (ChildrenGutMicrobialGEMs): Glycolysis / Gluconeogenesis
Organism: Bifidobacterium bifidum
14 reactions.

- 2-Phospho-D-glycerate <-> H2O + Phosphoenolpyruvate in the cyrosol. 2-Phospho-D-glycerate hydro-lyase (EC 4.2.1.11), no gene assigned.
- ATP + Pyruvate <-> ADP + Phosphoenolpyruvate in the cyrosol. ATP:pyruvate O2-phosphotransferase (EC 2.7.1.40), no gene assigned.
- H2O + Arbutin-6P -> beta-D-Glucose 6-phosphate + Quinol in the cyrosol. Arbutin 6-phosphate glucohydrolase (EC 3.2.1.86), no gene assigned.
- Glucose-1-phosphate <-> D-glucose-6-phosphate in the cyrosol. alpha-D-Glucose 1-phosphate 1,6-phosphomutase (EC 5.4.2.2), no gene assigned.
- NAD + L-Lactate <-> H+ + NADH + Pyruvate in the cyrosol. (S)-Lactate:NAD+ oxidoreductase (EC 1.1.1.27), no gene assigned.
- H+ + Pyruvate + TPP -> CO2 + 2-Hydroxyethyl-ThPP in the cyrosol. pyruvate:thiamin diphosphate acetaldehydetransferase (EC 1.2.4.1), no gene assigned.
- NAD + Ethanol <-> Acetaldehyde + H+ + NADH in the cyrosol. Ethanol:NAD+ oxidoreductase (EC 1.1.1.1), no gene assigned.
- Acetaldehyde + H2O + NAD -> 2 H+ + Acetate + NADH in the cyrosol. Acetaldehyde:NAD+ oxidoreductase (EC 1.2.1.3), no gene assigned.
- H2O + Salicin-6P -> beta-D-Glucose 6-phosphate + Saligenin in the cyrosol. Salicin 6-phosphate glucohydrolase (EC 3.2.1.86), no gene assigned.
- 2-Phospho-D-glycerate <-> 3-Phosphoglycerate in the cyrosol. 2-Phospho-D-glycerate 2,3-phosphomutase (EC 5.4.2.1), no gene assigned.
- H+ + ATP + 3-Phosphoglycerate <-> ADP + 1,3-Bisphospho-D-glycerate in the cyrosol. ATP:3-phospho-D-glycerate 1-phosphotransferase (EC 2.7.2.3), no gene assigned.
- Phosphate + NAD + Glyceraldehyde3-phosphate <-> NADH + 1,3-Bisphospho-D-glycerate in the cyrosol. D-Glyceraldehyde-3-phosphate:NAD+ oxidoreductase(phosphorylating) (EC 1.2.1.12), no gene assigned.
- 3 H+ + 3-Phosphoglycerate + 2 Reducedferredoxin -> H2O + Glyceraldehyde3-phosphate + 2 Oxidizedferredoxin in the cyrosol. D-glyceraldehyde-3-phosphate:ferredoxin oxidoreductase (EC 1.2.7.5), encoded by unknown gene.
- Glyceraldehyde3-phosphate <-> Glycerone-phosphate in the cyrosol. D-Glyceraldehyde-3-phosphate ketol-isomerase (EC 5.3.1.1), no gene assigned.